Glucosinolate biosynthesis in Blattabacterium sp. subsp. Blattella germanica (strain Bge)
Subsystem of Path2Models BMID000000141090, a genome-scale metabolic model of Blattabacterium sp. subsp. Blattella germanica (strain Bge). It holds 3 reactions and 1 gene.
The model assigns no subsystems; reactions are grouped by the KEGG pathway of their KEGG reaction, so a group may be only a fragment of its pathway. Arrows are two-way because the pipeline did not curate directions.

1. L-Valine:2-oxoglutarate aminotransferase, EC 2.6.1.42, 2.6.1.6
   3-methyl-2-oxobutanoate + L-glutamate <-> L-valine zwitterion + 2-oxoglutarate  (intracellular)
   Genes: BLBBGE_455

2. L-Isoleucine:2-oxoglutarate aminotransferase, EC 2.6.1.42, 2.6.1.67
   2-oxoglutarate + L-isoleucine zwitterion <-> (S)-3-methyl-2-oxovalerate + L-glutamate  (intracellular)
   Genes: BLBBGE_455

3. L-Leucine:2-oxoglutarate aminotransferase, EC 2.6.1.42, 2.6.1.6, 2.6.1.67
   4-methyl-2-oxopentanoate + L-glutamate <-> L-leucine zwitterion + 2-oxoglutarate  (intracellular)
   Genes: BLBBGE_455